Glycolysis / Gluconeogenesis in Stenotrophomonas maltophilia (strain K279a)
Subsystem of Path2Models BMID000000141348, a genome-scale metabolic model of Stenotrophomonas maltophilia (strain K279a). It holds 44 reactions and 66 genes.
The model assigns no subsystems; reactions are grouped by the KEGG pathway of their KEGG reaction, so a group may be only a fragment of its pathway. Arrows are two-way because the pipeline did not curate directions.

1. D-fructose-1,6-bisphosphate D-glyceraldehyde-3-phosphate-lyase (glycerone-phosphate-forming), EC 4.1.2.13
   D-fructofuranose 1,6-bisphosphate(4-) <-> D-glyceraldehyde 3-phosphate + glycerone phosphate  (intracellular)
   Genes: Smlt3797 or MetaCyc_GJE8_3671_MONOMER

2. D-glyceraldehyde-3-phosphate:NAD+ oxidoreductase (phosphorylating), EC 1.2.1.12, 1.2.1.13, 1.2.1.59
   H(+) + NADH(2-) + 3-phosphonato-D-glyceroyl phosphate(4-) <-> D-glyceraldehyde 3-phosphate + NAD(+) + phosphate  (intracellular)
   Genes: Smlt3804 or MetaCyc_GJE8_3678_MONOMER

3. D-glyceraldehyde-3-phosphate aldose-ketose-isomerase, EC 5.3.1.1
   glycerone phosphate <-> D-glyceraldehyde 3-phosphate  (intracellular)
   Genes: Smlt3407 or MetaCyc_GJE8_3298_MONOMER

4. D-glyceraldehyde-3-phosphate:NADP+ oxidoreductase (phosphorylating), EC 1.2.1.13, 1.2.1.59
   H(+) + 3-phosphonato-D-glyceroyl phosphate(4-) + NADPH <-> NADP(+) + D-glyceraldehyde 3-phosphate + phosphate  (intracellular)
   Genes: Smlt3804

5. D-glyceraldehyde-3-phosphate:ferredoxin oxidoreductase, EC 1.2.7.5, 1.2.7.6
   2 H(+) + 3-phospho-D-glycerate + 2 reduced ferredoxin <-> 2 oxidized ferredoxin + H2O + D-glyceraldehyde 3-phosphate  (intracellular)

6. pyruvate:ferredoxin 2-oxidoreductase (CoA-acetylating), EC 1.2.7.-, 1.2.7.1
   H(+) + CO(2) + reduced ferredoxin + acetyl-CoA(4-) <-> CoA + oxidized ferredoxin + pyruvate  (intracellular)
   Genes: Smlt0490 or Smlt1748 or Smlt3199 or Smlt4120 or Smlt4121 or Smlt4338 or Smlt4339 or Smlt4341

7. pyruvate:thiamin diphosphate acetaldehydetransferase (decarboxylating), EC 1.2.4.1, 2.2.1.6, 4.1.1.1
   H(+) + H(+) + pyruvate + Thiamine diphosphate <-> CO(2) + 2-Hydroxyethyl-ThPP  (intracellular)
   Genes: Smlt0490 or Smlt1748 or Smlt4338 or Smlt4339 or Smlt2231 or Smlt3914 or Smlt3915 or Smlt3199 or Smlt4120 or Smlt4121 or Smlt4341 or MetaCyc_GJE8_3614_MONOMER or MetaCyc_GJE8_475_MONOMER or MetaCyc_GJE8_1704_MONOMER or MetaCyc_GJE8_4198_MONOMER

8. R03270, EC 1.2.4.1
   H(+) + [Dihydrolipoyllysine-residue acetyltransferase] S-acetyldihydrolipoyllysine + Thiamine diphosphate <-> 2-Hydroxyethyl-ThPP + Enzyme N6-(lipoyl)lysine  (intracellular)
   Genes: Smlt0490 or Smlt1748 or Smlt4338 or Smlt4339 or Smlt3199 or Smlt4120 or Smlt4121 or Smlt4341

9. enzyme N6-(dihydrolipoyl)lysine:NAD+ oxidoreductase, EC 1.8.1.4
   H(+) + NADH(2-) + Enzyme N6-(lipoyl)lysine <-> dihydrolipoylprotein + NAD(+)  (intracellular)
   Genes: Smlt3199 or Smlt4120 or Smlt3197 or Smlt3198 or Smlt3207 or Smlt0490 or Smlt1748 or Smlt4121 or Smlt4338 or Smlt4339 or Smlt4341

10. acetyl-CoA:enzyme N6-(dihydrolipoyl)lysine S-acetyltransferase, EC 2.3.1.12
   dihydrolipoylprotein + acetyl-CoA(4-) <-> CoA + [Dihydrolipoyllysine-residue acetyltransferase] S-acetyldihydrolipoyllysine  (intracellular)
   Genes: Smlt4121 or Smlt4341 or Smlt0490 or Smlt1748 or Smlt3199 or Smlt4120 or Smlt4338 or Smlt4339

11. Acetaldehyde:NAD+ oxidoreductase, EC 1.17.1.4, 1.2.1.18, 1.2.1.19, 1.2.1.21, 1.2.1.22, 1.2.1.24, 1.2.1.28, 1.2.1.3, 1.2.1.31, 1.2.1.32, 1.2.1.36, 1.2.1.39, 1.2.1.41, 1.2.1.46, 1.2.1.47, 1.2.1.48, 1.2.1.5, 1.2.1.69, 1.2.1.8, 1.5.1.12
   H2O + acetaldehyde + NAD(+) <-> 2 H(+) + NADH(2-) + acetate  (intracellular)
   Genes: Smlt2132 or MetaCyc_GJE8_1542_MONOMER or MetaCyc_GJE8_2074_MONOMER or MetaCyc_GJE8_2168_MONOMER

12. Acetate:CoA ligase (AMP-forming), EC 6.2.1.1
   diphosphate(3-) + AMP + acetyl-CoA(4-) <-> CoA + acetate + ATP  (intracellular)
   Genes: Smlt4623 or MetaCyc_GJE8_4460_MONOMER

13. Acetaldehyde:NADP+ oxidoreductase, EC 1.2.1.3, 1.2.1.4, 1.2.1.5
   H2O + NADP(+) + acetaldehyde <-> 2 H(+) + acetate + NADPH  (intracellular)
   Genes: Smlt2132

14. Acetate:CoA ligase (ADP-forming), EC 6.2.1.13
   CoA + acetate + ATP <-> acetyl-CoA(4-) + ADP + phosphate  (intracellular)
   Genes: Smlt4623

15. ethanol:NAD+ oxidoreductase, EC 1.1.1.1, 1.1.1.6, 1.1.1.71, 1.1.1.78
   H(+) + NADH(2-) + acetaldehyde <-> ethanol + NAD(+)  (intracellular)
   Genes: Smlt3978 or MetaCyc_GJE8_3846_MONOMER

16. Ethanol:NADP+ oxidoreductase, EC 1.1.1.1, 1.1.1.184, 1.1.1.191, 1.1.1.2, 1.1.1.21, 1.1.1.215, 1.1.1.263, 1.1.1.265, 1.1.1.283, 1.1.1.71, 1.1.1.72, 1.1.1.79, 1.1.1.91
   H(+) + NADPH + acetaldehyde <-> ethanol + NADP(+)  (intracellular)
   Genes: Smlt3978

17. ethanol:cytochrome c oxidoreductase, EC 1.1.2.8
   2 H(+) + 2 ferrocytochrome c + acetaldehyde <-> 2 ferricytochrome c + ethanol  (intracellular)
   Genes: Smlt3978

18. ethanol:cytochrome c oxidoreductase, EC 1.1.2.7
   2 H(+) + 2 a reduced cytochrome cL + acetaldehyde <-> ethanol + 2 Cytochrome cL  (intracellular)
   Genes: Smlt3978

19. (S)-Lactate:NAD+ oxidoreductase, EC 1.1.1.27
   H(+) + NADH(2-) + pyruvate <-> (S)-lactate + NAD(+)  (intracellular)
   Genes: Smlt2908

20. ATP:oxaloacetate carboxy-lyase (transphosphorylating;phosphoenolpyruvate-forming), EC 4.1.1.49
   CO(2) + ADP + phosphoenolpyruvate <-> ATP + oxaloacetate  (intracellular)
   Genes: Smlt0778 or MetaCyc_GJE8_750_MONOMER

21. GTP:oxaloacetate carboxy-lyase (adding GTP;phosphoenolpyruvate-forming), EC 4.1.1.32
   H(+) + oxaloacetate + GTP <-> CO(2) + GDP(2-) + phosphoenolpyruvate  (intracellular)
   Genes: Smlt0778 or MetaCyc_GJE8_750_MONOMER

22. ITP:oxaloacetate carboxy-lyase (adding ITP; phosphoenolpyruvate-forming), EC 4.1.1.32, 4.1.1.49
   H(+) + CO(2) + phosphoenolpyruvate + IDP <-> ITP(3-) + oxaloacetate  (intracellular)
   Genes: Smlt0778

23. ATP:pyruvate 2-O-phosphotransferase, EC 2.7.1.40
   pyruvate + ATP <-> H(+) + ADP + phosphoenolpyruvate  (intracellular)
   Genes: Smlt3798 or Smlt2054 or Smlt2975 or MetaCyc_GJE8_3672_MONOMER

24. 2-phospho-D-glycerate hydro-lyase (phosphoenolpyruvate-forming), EC 4.2.1.11
   H2O + phosphoenolpyruvate <-> 2-phospho-D-glycerate  (intracellular)
   Genes: Smlt1715 or MetaCyc_GJE8_1671_MONOMER

25. 2-Phospho-D-glycerate 2,3-phosphomutase, EC 5.4.2.1, 5.4.2.4
   3-phospho-D-glycerate <-> 2-phospho-D-glycerate  (intracellular)
   Genes: Smlt0586 or Smlt0963 or Smlt1430 or MetaCyc_GJE8_130_MONOMER or MetaCyc_GJE8_567_MONOMER or MetaCyc_GJE8_928_MONOMER or MetaCyc_GJE8_1389_MONOMER

26. ATP:D-fructose-6-phosphate 1-phosphotransferase, EC 2.7.1.11
   H(+) + D-fructofuranose 1,6-bisphosphate(4-) + ADP <-> ATP + beta-D-fructofuranose 6-phosphate(2-)  (intracellular)
   Genes: Smlt3887 or Smlt0047 or MetaCyc_GJE8_3760_MONOMER

27. D-Fructose-1,6-bisphosphate 1-phosphohydrolase, EC 3.1.3.11
   H2O + D-fructofuranose 1,6-bisphosphate(4-) <-> beta-D-fructofuranose 6-phosphate(2-) + phosphate  (intracellular)
   Genes: Smlt0047 or Smlt3887 or MetaCyc_GJE8_44_MONOMER

28. alpha-D-Glucose 6-phosphate ketol-isomerase, EC 5.3.1.9
   beta-D-fructofuranose 6-phosphate(2-) <-> alpha-D-glucose 6-phosphate(2-)  (intracellular)
   Genes: Smlt1783 or MetaCyc_GJE8_1741_MONOMER

29. alpha-D-Glucose 1-phosphate 1,6-phosphomutase, EC 5.4.2.10, 5.4.2.2, 5.4.2.5, 5.4.2.6, 5.4.2.8
   alpha-D-glucose 6-phosphate(2-) <-> alpha-D-glucose 1-phosphate(2-)  (intracellular)
   Genes: Smlt0403 or Smlt0653 or MetaCyc_GJE8_385_MONOMER

30. alpha-D-glucose-1-phosphate phosphohydrolase, EC 3.1.3.10
   H2O + alpha-D-glucose 1-phosphate(2-) <-> phosphate + alpha-D-glucose  (intracellular)
   Genes: Smlt1472

31. ATP:alpha-D-glucose 6-phosphotransferase, EC 2.7.1.1, 2.7.1.2
   H(+) + alpha-D-glucose 6-phosphate(2-) + ADP <-> ATP + alpha-D-glucose  (intracellular)
   Genes: Smlt1792 or Smlt2172 or Smlt4025

32. alpha-D-Glucose 6-phosphate phosphohydrolase, EC 3.1.3.9
   H2O + alpha-D-glucose 6-phosphate(2-) <-> phosphate + alpha-D-glucose  (intracellular)
   Genes: Smlt1792 or Smlt2172 or Smlt4025

33. Polyphosphate:D-glucose 6-phosphotransferase, EC 2.7.1.63
   an oligophosphate + alpha-D-glucose <-> an oligophosphate + alpha-D-glucose 6-phosphate(2-)  (intracellular)
   Genes: Smlt1792 or Smlt2172 or Smlt4025

34. Polyphosphate:D-glucose 6-phosphotransferase, EC 2.7.1.63
   beta-D-glucose + an oligophosphate <-> an oligophosphate + beta-D-glucose 6-phosphate(2-)  (intracellular)
   Genes: Smlt1792 or Smlt2172 or Smlt4025

35. D-glucose-6-phosphate aldose-ketose-isomerase, EC 5.3.1.9
   beta-D-fructofuranose 6-phosphate(2-) <-> beta-D-glucose 6-phosphate(2-)  (intracellular)
   Genes: Smlt1783 or MetaCyc_GJE8_1741_MONOMER

36. ATP:beta-D-glucose 6-phosphotransferase, EC 2.7.1.1, 2.7.1.2
   H(+) + beta-D-glucose 6-phosphate(2-) + ADP <-> beta-D-glucose + ATP  (intracellular)
   Genes: Smlt1792 or Smlt2172 or Smlt4025 or MetaCyc_GJE8_2112_MONOMER or MetaCyc_GJE8_3889_MONOMER or MetaCyc_GJE8_1750_MONOMER

37. ADP:D-glucose 6-phosphotransferase, EC 2.7.1.147
   H(+) + AMP + beta-D-glucose 6-phosphate(2-) <-> beta-D-glucose + ADP  (intracellular)
   Genes: Smlt1792 or Smlt2172 or Smlt4025

38. D-glucose 1-epimerase, EC 5.1.3.3
   beta-D-glucose <-> alpha-D-glucose  (intracellular)

39. ADP:D-glucose 6-phosphotransferase, EC 2.7.1.147
   H(+) + AMP + alpha-D-glucose 6-phosphate(2-) <-> ADP + alpha-D-glucose  (intracellular)
   Genes: Smlt1792 or Smlt2172 or Smlt4025

40. D-Glucose-1-phosphate:D-glucose-1-phosphate 6-phosphotransferase, EC 2.7.1.41
   alpha-D-glucose 1,6-bisphosphate(4-) + alpha-D-glucose <-> 2 alpha-D-glucose 1-phosphate(2-)  (intracellular)
   Genes: Smlt1472

41. alpha-D-Glucose 6-phosphate ketol-isomerase, EC 5.1.3.15, 5.3.1.9
   alpha-D-glucose 6-phosphate(2-) <-> beta-D-glucose 6-phosphate(2-)  (intracellular)
   Genes: Smlt1783 or Smlt4649

42. ADP:D-fructose-6-phosphate 1-phosphotransferase, EC 2.7.1.146
   H(+) + AMP + D-fructofuranose 1,6-bisphosphate(4-) <-> ADP + beta-D-fructofuranose 6-phosphate(2-)  (intracellular)
   Genes: Smlt0047 or Smlt3887

43. 3-phospho-D-glycerate 1,2-phosphomutase, EC 5.4.2.1, 5.4.2.4
   H(+) + 2,3-bisphosphonato-D-glycerate(5-) <-> 3-phosphonato-D-glyceroyl phosphate(4-)  (intracellular)
   Genes: MetaCyc_GJE8_1389_MONOMER

44. ATP:3-phospho-D-glycerate 1-phosphotransferase, EC 2.7.2.3
   3-phosphonato-D-glyceroyl phosphate(4-) + ADP <-> 3-phospho-D-glycerate + ATP  (intracellular)
   Genes: Smlt3800 or MetaCyc_GJE8_3298_MONOMER

Genes: Smlt3797, MetaCyc_GJE8_3671_MONOMER, Smlt2132, MetaCyc_GJE8_1542_MONOMER, MetaCyc_GJE8_2074_MONOMER, MetaCyc_GJE8_2168_MONOMER, Smlt3978, MetaCyc_GJE8_3846_MONOMER, Smlt0490, Smlt1748, Smlt4338, Smlt4339, Smlt2231, Smlt3914, Smlt3915, Smlt3199, Smlt4120, Smlt4121, Smlt4341, MetaCyc_GJE8_3614_MONOMER, MetaCyc_GJE8_475_MONOMER, MetaCyc_GJE8_1704_MONOMER, MetaCyc_GJE8_4198_MONOMER, Smlt3798, Smlt2054, Smlt2975, MetaCyc_GJE8_3672_MONOMER, Smlt1715, MetaCyc_GJE8_1671_MONOMER, Smlt0586, Smlt0963, Smlt1430, MetaCyc_GJE8_130_MONOMER, MetaCyc_GJE8_567_MONOMER, MetaCyc_GJE8_928_MONOMER, MetaCyc_GJE8_1389_MONOMER, Smlt3804, MetaCyc_GJE8_3678_MONOMER, Smlt3407, MetaCyc_GJE8_3298_MONOMER, Smlt3887, Smlt0047, MetaCyc_GJE8_3760_MONOMER, MetaCyc_GJE8_44_MONOMER, Smlt1783, MetaCyc_GJE8_1741_MONOMER, Smlt0403, Smlt0653, MetaCyc_GJE8_385_MONOMER, Smlt1792, Smlt2172, Smlt4025, MetaCyc_GJE8_2112_MONOMER, MetaCyc_GJE8_3889_MONOMER, MetaCyc_GJE8_1750_MONOMER, Smlt4649, Smlt1472, Smlt3197, Smlt3198, Smlt3207, Smlt3800, Smlt4623, MetaCyc_GJE8_4460_MONOMER, Smlt2908, Smlt0778, MetaCyc_GJE8_750_MONOMER